Path2Models BMID000000141991: Reactions with no subsystem (part 4 of 6)
Organism: Bacillus cereus (strain B4264)
759 reactions and 671 genes.

398. MNXR37391_i, EC 2.7.8.13
   ditrans,octacis-undecaprenyl phosphate + UDP-N-acetylmuramoyl-L-alanyl-γ-D-glutamyl-L-lysyl-D-alanine ⇌ N-acetylmuramoyl-L-alanyl-γ-D-glutamyl-L-lysyl- D-alanyl-diphosphoundecaprenol + UMP(2-)  (intracellular)
   Genes: MetaCyc_GI1K_3980_MONOMER

399. MNXR36198_i, EC 2.7.8.13
   UDP-N-acetylmuramoyl-L-alanyl-gamma-D-glutamyl-L-lysyl-D-alanyl-D-alanine(3-) + ditrans,octacis-undecaprenyl phosphate ⇌ undecaprenyldiphosphonato-N-acetylmuramoyl-L-alanyl-D-gamma-glutamyl-L-lysyl-D-alanyl-D-alanine + UMP(2-)  (intracellular)
   Genes: MetaCyc_GI1K_3980_MONOMER

400. MNXR14429_i, EC 3.1.3.2, 3.6.1.29, 3.6.1.5
   H(+) + 2 H(+) + UMP(2-) + 2 phosphate ⇌ UTP (3-) + 2 H2O  (intracellular)

401. UDP-N-acetyl-D-glucosamine:undecaprenyl-phosphate N-acetyl-D-glucosamine phosphotransferase (MNXR39721_i), EC 2.7.8.33
   UDP-N-acetyl-alpha-D-glucosamine(2-) + ditrans,octacis-undecaprenyl phosphate ⇌ N-acetyl-D-glucosaminyldiphospho-ditrans,octacis-undecaprenol + UMP(2-)  (intracellular)
   Genes: MetaCyc_GI1K_5274_MONOMER

402. RXN-14025
   UMP(2-) + H2O ⇌ uridine + phosphate  (intracellular)
   Genes: MetaCyc_GI1K_3123_MONOMER or MetaCyc_GI1K_3767_MONOMER or MetaCyc_GI1K_4172_MONOMER or MetaCyc_GI1K_4576_MONOMER

403. UDP-N-acetyl-D-mannosamine:N-acetyl-beta-D-glucosaminyldiphosphoundecaprenol beta-1,4-N-acetylmannosaminyltransferase (MNXR56891_i), EC 2.4.1.187
   H(+) + UDP + N-acetyl-beta-D-mannosaminyl-(1->4)-N-acetyl-D-glucosaminyl undecaprenyl diphosphate ⇌ N-acetyl-D-glucosaminyldiphospho-ditrans,octacis-undecaprenol + UDP-N-acetyl-alpha-D-mannosamine  (intracellular)
   Genes: MetaCyc_GI1K_2859_MONOMER

404. MNXR61538_i, EC 2.4.1.150
   H(+) + UDP + N-acetyl-β-D-glucosaminyl-1,6-β-D-galactosyl-1,4-N-acetyl-D-glucosaminyl-[glycoprotein] ⇌ UDP-N-acetyl-alpha-D-glucosamine(2-) + β-D-galactosyl-1,4-N-acetyl-β-D-glucosaminyl-[glycoprotein]  (intracellular)
   Genes: MetaCyc_GI1K_5312_MONOMER

405. MNXR35070_i, EC 3.4.17.14
   D-alanine zwitterion + UDP-N-acetylmuramoyl-L-alanyl-γ-D-glutamyl-L-lysyl-D-alanine ⇌ UDP-N-acetylmuramoyl-L-alanyl-gamma-D-glutamyl-L-lysyl-D-alanyl-D-alanine(3-) + H2O  (intracellular)
   Genes: MetaCyc_GI1K_1321_MONOMER or MetaCyc_GI1K_1512_MONOMER or MetaCyc_GI1K_1744_MONOMER or MetaCyc_GI1K_2041_MONOMER or MetaCyc_GI1K_2501_MONOMER or MetaCyc_GI1K_3121_MONOMER or MetaCyc_GI1K_3271_MONOMER or MetaCyc_GI1K_4579_MONOMER or MetaCyc_GI1K_4932_MONOMER or MetaCyc_GI1K_5106_MONOMER or MetaCyc_GI1K_5463_MONOMER

406. MNXR26369_i, EC 6.3.2.10
   H(+) + UDP-N-acetylmuramoyl-L-alanyl-gamma-D-glutamyl-L-lysyl-D-alanyl-D-alanine(3-) + ADP + phosphate ⇌ ATP + D-alanyl-D-alanine + UDP-N-acetylmuramoyl-L-alanyl-D-gamma-glutamyl-L-lysine(3-)  (intracellular)
   Genes: MetaCyc_GI1K_260_MONOMER

407. MNXR26737_i, EC 3.4.17.13
   H2O + L-alanyl-gamma-D-glutamyl-meso-diaminopimelate-D-alanine ⇌ L-alanyl-gamma-D-glutamyl-meso-diaminopimelate + D-alanine zwitterion  (intracellular)
   Genes: MetaCyc_GI1K_5438_MONOMER

408. MNXR62278_i, EC 3.4.16.4
   H(+) + a peptidoglycan with D,D cross-link (S. aureus) + 4 D-alanine zwitterion + Undecaprenyl diphosphate ⇌ 2 a peptidoglycan dimer (S. aureus) + 3 H2O  (intracellular)
   Genes: MetaCyc_GI1K_1321_MONOMER or MetaCyc_GI1K_1512_MONOMER or MetaCyc_GI1K_1744_MONOMER or MetaCyc_GI1K_2041_MONOMER or MetaCyc_GI1K_2501_MONOMER or MetaCyc_GI1K_3121_MONOMER or MetaCyc_GI1K_3271_MONOMER or MetaCyc_GI1K_4579_MONOMER or MetaCyc_GI1K_4932_MONOMER or MetaCyc_GI1K_5106_MONOMER or MetaCyc_GI1K_5463_MONOMER or MetaCyc_GI1K_14_MONOMER or MetaCyc_GI1K_2438_MONOMER or MetaCyc_GI1K_4147_MONOMER

409. MNXR62356_i, EC 3.4.16.-
   H(+) + a peptidoglycan tetramer with L,D cross-links (L-lys-D-Asn-L-Lys) + 4 D-alanine zwitterion + Undecaprenyl diphosphate ⇌ 2 a peptidoglycan dimer (tetrapeptide) + 3 H2O  (intracellular)
   Genes: MetaCyc_GI1K_3197_MONOMER

410. MNXR62355_i, EC 2.4.1.129
   H(+) + a peptidoglycan dimer (tetrapeptide) + Undecaprenyl diphosphate ⇌ 2 N-acetylmuramoyl-L-alanyl-D-isoglutaminyl-N-(β-D-asparaginyl)-L-lysyl-D-alanine-diphosphoundecaprenyl-N-acetylglucosamine  (intracellular)

411. MNXR21402_i
   N-acetylmuramoyl-L-alanyl-D-isoglutaminyl-N-(β-D-asparatyl)-L-lysyl-D-alanine-diphosphoundecaprenyl-N-acetylglucosamine + NH4(+) ⇌ N-acetylmuramoyl-L-alanyl-D-isoglutaminyl-N-(β-D-asparaginyl)-L-lysyl-D-alanine-diphosphoundecaprenyl-N-acetylglucosamine + H2O  (intracellular)

412. MNXR19855_i, EC 3.4.17.13
   D-alanine zwitterion + N-Acetyl-D-glucosaminyl-N-acetylmuramoyl-L-Ala-D-glutamyl-6-carboxy-L-lysine ⇌ N-Acetyl-D-glucosaminyl-N-acetylmuramoyl-L-Ala-D-glutamyl-6-carboxy-L-lysyl-D-alanine + H2O  (intracellular)
   Genes: MetaCyc_GI1K_5438_MONOMER

413. MNXR19851_i, EC 3.4.16.4
   D-alanine zwitterion + a N-acetylglucosamine--N-acetylmuramyl-(tetrapeptide) pyrophosphoryl-undecaprenol ⇌ a lipid II + H2O  (intracellular)
   Genes: MetaCyc_GI1K_1321_MONOMER or MetaCyc_GI1K_1512_MONOMER or MetaCyc_GI1K_1744_MONOMER or MetaCyc_GI1K_2041_MONOMER or MetaCyc_GI1K_2501_MONOMER or MetaCyc_GI1K_3121_MONOMER or MetaCyc_GI1K_3271_MONOMER or MetaCyc_GI1K_4579_MONOMER or MetaCyc_GI1K_4932_MONOMER or MetaCyc_GI1K_5106_MONOMER or MetaCyc_GI1K_5463_MONOMER or MetaCyc_GI1K_14_MONOMER or MetaCyc_GI1K_2438_MONOMER or MetaCyc_GI1K_4147_MONOMER

414. MNXR62358_i, EC 3.4.16.4
   H(+) + a peptidoglycan with D,D cross-link (E. faecium) + 4 D-alanine zwitterion + Undecaprenyl diphosphate ⇌ 2 a peptidoglycan dimer (E. faeciums) + 3 H2O  (intracellular)
   Genes: MetaCyc_GI1K_1321_MONOMER or MetaCyc_GI1K_1512_MONOMER or MetaCyc_GI1K_1744_MONOMER or MetaCyc_GI1K_2041_MONOMER or MetaCyc_GI1K_2501_MONOMER or MetaCyc_GI1K_3121_MONOMER or MetaCyc_GI1K_3271_MONOMER or MetaCyc_GI1K_4579_MONOMER or MetaCyc_GI1K_4932_MONOMER or MetaCyc_GI1K_5106_MONOMER or MetaCyc_GI1K_5463_MONOMER or MetaCyc_GI1K_14_MONOMER or MetaCyc_GI1K_2438_MONOMER or MetaCyc_GI1K_4147_MONOMER

415. MNXR62348_i, EC 3.4.16.4
   a peptidoglycan dimer (meso-diaminopimelate containing) + 2 H2O ⇌ a peptidoglycan with D,D cross-links (meso-diaminopimelate containing) + 2 D-alanine zwitterion + Undecaprenyl diphosphate  (intracellular)
   Genes: MetaCyc_GI1K_1321_MONOMER or MetaCyc_GI1K_1512_MONOMER or MetaCyc_GI1K_1744_MONOMER or MetaCyc_GI1K_2041_MONOMER or MetaCyc_GI1K_2501_MONOMER or MetaCyc_GI1K_3121_MONOMER or MetaCyc_GI1K_3271_MONOMER or MetaCyc_GI1K_4579_MONOMER or MetaCyc_GI1K_4932_MONOMER or MetaCyc_GI1K_5106_MONOMER or MetaCyc_GI1K_5463_MONOMER or MetaCyc_GI1K_14_MONOMER or MetaCyc_GI1K_2438_MONOMER or MetaCyc_GI1K_4147_MONOMER

416. 2-amino-4-ketopentanoate thiolase (MNXR9151_i), EC 2.3.1.-
   CoA + 2-amino-4-oxopentanoic acid zwitterion ⇌ D-alanine zwitterion + acetyl-CoA(4-)  (intracellular)

417. MNXR63000_i
   H(+) + CoA + H2O + N-acetylglutaminylglutamine ⇌ acetyl-CoA(4-) + 2 L-glutamine zwitterion  (intracellular)

418. MNXR61851_i, EC 2.3.1.9
   CoA + acetoacetyl-CoA ⇌ 2 acetyl-CoA(4-)  (intracellular)
   Genes: MetaCyc_GI1K_3706_MONOMER or MetaCyc_GI1K_4093_MONOMER or MetaCyc_GI1K_5103_MONOMER or MetaCyc_GI1K_5418_MONOMER

419. Acetyl-CoA:N-hydroxyarylamine O-acetyltransferase (MNXR60760_i), EC 2.3.1.118
   CoA + N-acetoxyarylamine ⇌ an N-hydroxy-arylamine + acetyl-CoA(4-)  (intracellular)
   Genes: MetaCyc_GI1K_2710_MONOMER

420. Acyl-CoA:beta-D-galactoside 6-acetyltransferase (MNXR35737_i), EC 2.3.1.18
   CoA + 6-O-acetyl-beta-D-galactoside ⇌ acetyl-CoA(4-) + a beta-D-galactoside  (intracellular)
   Genes: MetaCyc_GI1K_1932_MONOMER

421. MNXR22346_i, EC 3.1.2.-
   H2O + 3-[(3aS,4S,5R,7aS)-5-hydroxy-7a-methyl-1-oxo-octahydro-1H-inden-4-yl]-3-oxopropanoyl-CoA ⇌ H(+) + 3-[(3aS,4S,5R,7aS)-5-hydroxy-7a-methyl-1-oxo-octahydro-1H-indene-4-carboxylate + acetyl-CoA(4-)  (intracellular)

422. MNXR63950_i, EC 2.3.1.16, 2.3.1.n11
   CoA + 3-oxo-5,6-dehydrosuberyl-CoA ⇌ acetyl-CoA(4-) + 2,3-dehydroadipyl-CoA  (intracellular)
   Genes: MetaCyc_GI1K_4093_MONOMER

423. MNXR63951_i, EC 4.2.1.17
   H2O + 2,3-dehydroadipyl-CoA ⇌ 3-hydroxyadipyl-CoA  (intracellular)
   Genes: MetaCyc_GI1K_928_MONOMER or MetaCyc_GI1K_2493_MONOMER or MetaCyc_GI1K_4589_MONOMER

424. Acetyl-CoA:2-deoxystreptamine-antibiotic N3'-acetyltransferase (MNXR56842_i), EC 2.3.1.81
   CoA + N(3')-acetyl-2-deoxystreptamine antibiotic ⇌ a 2-deoxystreptamine antibiotic + acetyl-CoA(4-)  (intracellular)
   Genes: MetaCyc_GI1K_2914_MONOMER

425. MNXR63213_i, EC 2.3.1.174
   CoA + 3-oxoadipyl-CoA(5-) ⇌ acetyl-CoA(4-) + succinyl-CoA  (intracellular)
   Genes: MetaCyc_GI1K_5418_MONOMER

426. MNXR64155_i, EC 2.8.3.5
   acetoacetate + succinyl-CoA ⇌ succinate(2-) + acetoacetyl-CoA  (intracellular)

427. MNXR64187_i, EC 6.2.1.5
   ADP + phosphate + succinyl-CoA ⇌ CoA + succinate(2-) + ATP  (intracellular)
   Genes: MetaCyc_GI1K_3903_MONOMER or MetaCyc_GI1K_3904_MONOMER

428. MNXR61980_i, EC 2.3.1.46
   CoA + O-succinyl-L-homoserinate(1-) ⇌ L-homoserine zwitterion + succinyl-CoA  (intracellular)
   Genes: MetaCyc_GI1K_5479_MONOMER

429. MNXR37180_i, EC 2.3.1.79
   CoA + 1-O-acetylmaltose ⇌ acetyl-CoA(4-) + beta-maltose  (intracellular)
   Genes: MetaCyc_GI1K_4730_MONOMER

430. MNXR39720_i, EC 3.2.1.20
   H2O + alpha-maltotriose ⇌ beta-maltose + alpha-D-glucose  (intracellular)
   Genes: MetaCyc_GI1K_4084_MONOMER

431. MNXR39730_i, EC 2.4.1.25
   beta-D-glucose + alpha-maltotetraose ⇌ alpha-maltotriose + beta-maltose  (intracellular)

432. MNXR61672_i, EC 3.2.1.1
   starch + H2O ⇌ glucose + beta-maltose  (intracellular)
   Genes: MetaCyc_GI1K_1204_MONOMER or MetaCyc_GI1K_4084_MONOMER or MetaCyc_GI1K_3458_MONOMER

433. MNXR62565_i, EC 3.2.1.-
   starch + H2O ⇌ D-glucopyranose + linear maltodextrin + beta-maltose  (intracellular)
   Genes: MetaCyc_GI1K_1204_MONOMER or MetaCyc_GI1K_4084_MONOMER

434. 1,4-alpha-D-Glucan:orthophosphate alpha-D-glucosyltransferase (MNXR59286_i), EC 2.4.1.1
   linear maltodextrin + phosphate ⇌ linear maltodextrin + alpha-D-glucose 1-phosphate(2-)  (intracellular)
   Genes: MetaCyc_GI1K_5235_MONOMER or MetaCyc_GI1K_4949_MONOMER

435. MNXR63227_i, EC 3.2.1.68
   H2O + glycogen ⇌ linear maltodextrin  (intracellular)

436. MNXR61837_i, EC 5.4.99.15
   linear maltodextrin ⇌ a maltooligosyl-trehalose  (intracellular)

437. MNXR61690_i, EC 3.2.1.141
   alpha,alpha-trehalose + linear maltodextrin ⇌ a maltooligosyl-trehalose  (intracellular)
   Genes: MetaCyc_GI1K_1204_MONOMER or MetaCyc_GI1K_4084_MONOMER

438. MNXR61973_i, EC 2.4.1.1
   limit dextrin + alpha-D-glucose 1-phosphate(2-) ⇌ glycogen + phosphate  (intracellular)
   Genes: MetaCyc_GI1K_5235_MONOMER or MetaCyc_GI1K_4949_MONOMER

439. MNXR37145_i, EC 2.4.1.1
   alpha-maltotetraose + alpha-D-glucose 1-phosphate(2-) ⇌ glycogen + phosphate  (intracellular)
   Genes: MetaCyc_GI1K_5235_MONOMER or MetaCyc_GI1K_4949_MONOMER

440. MNXR22897_i, EC 2.4.1.18
   glycogen ⇌ a glucosylated glycogenin  (intracellular)

441. MNXR61970_i, EC 2.4.1.18
   alpha-D-glucose ⇌ glycogen  (intracellular)
   Genes: MetaCyc_GI1K_4953_MONOMER

442. MNXR37629_i, EC 2.4.1.1
   a long-linear glucan + phosphate ⇌ a long-linear glucan + alpha-D-glucose 1-phosphate(2-)  (intracellular)
   Genes: MetaCyc_GI1K_5235_MONOMER or MetaCyc_GI1K_4949_MONOMER

443. MNXR22480_i, EC 3.2.1.1
   H2O + a long-linear glucan ⇌ a short glucan  (intracellular)
   Genes: MetaCyc_GI1K_1204_MONOMER or MetaCyc_GI1K_4084_MONOMER or MetaCyc_GI1K_3458_MONOMER

444. MNXR22479_i, EC 3.2.1.41
   a large-branched glucan + H2O ⇌ a long-linear glucan  (intracellular)
   Genes: MetaCyc_GI1K_2716_MONOMER or MetaCyc_GI1K_4770_MONOMER

445. MNXR37560_i, EC 2.4.1.1
   a linear malto-oligosaccharide + phosphate ⇌ a linear malto-oligosaccharide + alpha-D-glucose 1-phosphate(2-)  (intracellular)
   Genes: MetaCyc_GI1K_5235_MONOMER or MetaCyc_GI1K_4949_MONOMER

446. MNXR37839_i, EC 2.4.1.1
   alpha-D-glucose 1-phosphate(2-) ⇌ a debranched limit dextrin + phosphate  (intracellular)
   Genes: MetaCyc_GI1K_5235_MONOMER or MetaCyc_GI1K_4949_MONOMER

447. MNXR63884_i, EC 3.2.1.33
   H2O + limit dextrin ⇌ alpha-maltotetraose + a debranched limit dextrin  (intracellular)
   Genes: MetaCyc_GI1K_4770_MONOMER

448. MNXR19762_i, EC 3.2.1.33
   beta-D-glucose + a debranched limit dextrin ⇌ a limit dextrin with short branches + H2O  (intracellular)

449. MNXR63669_i, EC 2.4.1.25
   limit dextrin ⇌ a limit dextrin with short branches  (intracellular)

450. MNXR39737_i, EC 2.4.1.1
   alpha-maltotriose + alpha-D-glucose 1-phosphate(2-) ⇌ alpha-maltotetraose + phosphate  (intracellular)
   Genes: MetaCyc_GI1K_5235_MONOMER or MetaCyc_GI1K_4949_MONOMER

451. MNXR37313_i
   beta-D-glucose 1-phosphate(2-) ⇌ alpha-D-glucose 1-phosphate(2-)  (intracellular)

452. MNXR63885_i, EC 2.4.1.1
   phosphate + alpha-D-glucose ⇌ alpha-D-glucose 1-phosphate(2-) + alpha-D-glucose  (intracellular)
   Genes: MetaCyc_GI1K_5235_MONOMER or MetaCyc_GI1K_4949_MONOMER

453. MNXR61869_i, EC 3.2.1.1
   H2O + alpha-D-glucose ⇌ alpha-maltopentaose + alpha-D-glucose  (intracellular)
   Genes: MetaCyc_GI1K_1204_MONOMER or MetaCyc_GI1K_4084_MONOMER or MetaCyc_GI1K_3458_MONOMER

454. MNXR61734_i, EC 3.2.1.1, 3.2.1.98
   H2O + alpha-D-glucose ⇌ alpha-maltohexaose + alpha-D-glucose  (intracellular)
   Genes: MetaCyc_GI1K_1204_MONOMER or MetaCyc_GI1K_4084_MONOMER or MetaCyc_GI1K_3458_MONOMER

455. MNXR63373_i, EC 2.4.1.18
   alpha-D-glucose ⇌ starch  (intracellular)
   Genes: MetaCyc_GI1K_4953_MONOMER

456. MNXR22478_i, EC 3.2.1.1
   starch + H2O ⇌ a large-branched glucan  (intracellular)
   Genes: MetaCyc_GI1K_1204_MONOMER or MetaCyc_GI1K_4084_MONOMER or MetaCyc_GI1K_3458_MONOMER

457. MNXR61972_i, EC 2.4.1.21
   ADP + alpha-D-glucose ⇌ ADP-D-glucose + alpha-D-glucose  (intracellular)
   Genes: MetaCyc_GI1K_4950_MONOMER

458. D-Glucose-1-phosphate phosphohydrolase (MNXR33042_i), EC 3.1.3.10
   H2O + alpha-D-glucose 1-phosphate(2-) ⇌ D-glucopyranose + phosphate  (intracellular)

459. MNXR59098_i, EC 3.2.1.135, 3.2.1.41, 3.2.1.54
   H2O + pullulans ⇌ alpha-maltotriose  (intracellular)
   Genes: MetaCyc_GI1K_2716_MONOMER or MetaCyc_GI1K_4770_MONOMER

460. MNXR63001_i
   L-glutamate + N-acetylglutaminylglutamine amide ⇌ L-glutamine zwitterion + N-acetylglutaminylglutamine  (intracellular)
   Genes: MetaCyc_GI1K_16_MONOMER

461. pyridoxal 5'-phosphate synthase (glutamine hydrolyzing) (MNXR59040_i), EC 4.3.3.6
   H(+) + pyridoxal 5'-phosphate + 3 H2O + L-glutamate + phosphate ⇌ L-glutamine zwitterion + D-glyceraldehyde 3-phosphate + D-ribose 5-phosphate  (intracellular)
   Genes: MetaCyc_GI1K_15_MONOMER

462. pyridoxal 5'-phosphate synthase (glutamine hydrolyzing) (MNXR57584_i), EC 4.3.3.6
   H(+) + pyridoxal 5'-phosphate + 4 H2O + phosphate ⇌ NH4(+) + D-glyceraldehyde 3-phosphate + D-ribose 5-phosphate  (intracellular)
   Genes: MetaCyc_GI1K_15_MONOMER

463. MNXR22555_i, EC 1.2.1.3
   H2O + D-glyceraldehyde 3-phosphate + NAD(+) ⇌ 2 H(+) + NADH(2-) + 3-phospho-D-glycerate  (intracellular)
   Genes: MetaCyc_GI1K_3633_MONOMER

464. MNXR23953_i, EC 1.3.1.9
   H(+) + NADH(2-) + a trans tetradec-2-enoyl-[acp] ⇌ a myristoyl-[acp] + NAD(+)  (intracellular)

465. MNXR23934_i, EC 1.3.1.9
   H(+) + NADH(2-) + a trans-octadec-2-enoyl-[acp] ⇌ a stearoyl-[acp] + NAD(+)  (intracellular)

466. MNXR23949_i, EC 1.3.1.9
   H(+) + NADH(2-) + a trans hex-2-enoyl-[acp] ⇌ a hexanoyl-[acp] + NAD(+)  (intracellular)

467. MNXR23952_i, EC 1.3.1.9
   H(+) + NADH(2-) + a trans dodec-2-enoyl-[acp] ⇌ a dodecanoyl-[acp] + NAD(+)  (intracellular)

468. acyl-[acyl-carrier-protein]:NAD+ oxidoreductase (MNXR56671_i), EC 1.3.1.9
   H(+) + NADH(2-) + a trans-2-enoyl-[acyl-carrier protein] ⇌ NAD(+) + acyl-[acyl-carrier protein]  (intracellular)
   Genes: MetaCyc_GI1K_1265_MONOMER

469. RXN-13835
   acyl-[acyl-carrier protein] + a reduced flavodoxin + dioxygen ⇌ a 7-hydroxy-long-chain acyl-[acp]: + an oxidized flavodoxin + H2O  (intracellular)

470. RXN-13837
   7-oxoheptanoyl-[acyl-carrier-protein]: + an oxidized flavodoxin + H2O ⇌ a pimelyl-[acp] + a reduced flavodoxin + H(+)  (intracellular)

471. RXN-13834
   acyl-[acyl-carrier protein] + 2 a reduced flavodoxin + 3 dioxygen ⇌ a pimelyl-[acp] + an n-alkanal + 2 an oxidized flavodoxin + 3 H2O + H(+)  (intracellular)

472. RXN-13991
   a 7,8-dihydroxy-long-chain acyl-[acp]: + dioxygen + a reduced flavodoxin ⇌ 7-oxoheptanoyl-[acyl-carrier-protein]: + an n-alkanal + 2 H2O + an oxidized flavodoxin  (intracellular)

473. RXN-13836
   a 7-hydroxy-long-chain acyl-[acp]: + a reduced flavodoxin + dioxygen ⇌ a 7,8-dihydroxy-long-chain acyl-[acp]: + an oxidized flavodoxin + H2O  (intracellular)

474. MNXR22664_i
   H(+) + NADH(2-) + dipicolinate ⇌ NAD(+) + (S)-2,3-dihydrodipicolinate  (intracellular)
   Genes: MetaCyc_GI1K_3870_MONOMER or MetaCyc_GI1K_3871_MONOMER

475. MNXR26379_i, EC 1.17.1.4
   2 H(+) + NADH(2-) + urate ⇌ 9H-xanthine + H2O + NAD(+)  (intracellular)

476. MNXR20704_i, EC 1.2.1.3
   H2O + octanal + NAD(+) ⇌ 2 H(+) + NADH(2-) + octanoate  (intracellular)
   Genes: MetaCyc_GI1K_1329_MONOMER or MetaCyc_GI1K_2253_MONOMER or MetaCyc_GI1K_2818_MONOMER or MetaCyc_GI1K_3633_MONOMER

477. RXN66-479
   phytenal: C20H38O + NAD(+) + H2O ⇌ phytenate: C20H37O2 + NADH(2-) + 2 H(+)  (intracellular)
   Genes: MetaCyc_GI1K_3633_MONOMER

478. MNXR62414_i, EC 1.2.1.3
   2 H(+) + NADH(2-) + (2-trans-6-trans)-farnesoate ⇌ (2E,6E)-farnesal + H2O + NAD(+)  (intracellular)

479. RXN-13872
   NAD(+) ⇌ cyclic ADP-ribose: C15H20N5O13P2 + nicotinamide  (intracellular)

480. RXN-13873
   cyclic ADP-ribose: C15H20N5O13P2 + H2O ⇌ ADP-D-ribose + H(+)  (intracellular)

481. MNXR11142_i, EC 1.21.4.-, 1.21.4.1
   H(+) + NADH(2-) + D-proline zwitterion ⇌ 5-aminopentanoate + NAD(+)  (intracellular)

482. MNXR24001_i, EC 1.2.1.3
   H2O + NAD(+) + 3-dimethylsulfoniopropionaldehyde ⇌ 2 H(+) + NADH(2-) + S,S-dimethyl-beta-propiothetin  (intracellular)
   Genes: MetaCyc_GI1K_3633_MONOMER

483. MNXR62675_i, EC 1.2.1.-
   H(+) + NADH(2-) + propanoyl-CoA ⇌ CoA + NAD(+) + propanal  (intracellular)

484. MNXR61938_i, EC 6.5.1.2
   DNA + NAD(+) + (deoxynucleotides)(m) ⇌ AMP + beta-nicotinamide D-ribonucleotide + (deoxynucleotides)(m)  (intracellular)
   Genes: MetaCyc_GI1K_354_MONOMER

485. MNXR22320_i, EC 1.1.1.35
   H(+) + NADH(2-) + 3,24-dioxocholest-4-en-26-oyl-CoA ⇌ NAD(+) + 24-hydroxy-3-oxocholest-4-en-26-oyl-CoA  (intracellular)
   Genes: MetaCyc_GI1K_5104_MONOMER or MetaCyc_GI1K_5417_MONOMER

486. MNXR22908_i, EC 1.1.1.1
   H(+) + NADH(2-) + 2-methylbutanal ⇌ 2-methylbutan-1-ol + NAD(+)  (intracellular)
   Genes: MetaCyc_GI1K_2650_MONOMER or MetaCyc_GI1K_3790_MONOMER or MetaCyc_GI1K_4448_MONOMER or MetaCyc_GI1K_2186_MONOMER or MetaCyc_GI1K_2230_MONOMER

487. Dihydrolipoamide:NAD+ oxidoreductase (MNXR55548_i), EC 1.8.1.4
   H(+) + NADH(2-) + lipoamide ⇌ (R)-dihydrolipoamide + NAD(+)  (intracellular)
   Genes: MetaCyc_GI1K_2757_MONOMER or MetaCyc_GI1K_4037_MONOMER or MetaCyc_GI1K_4233_MONOMER

488. (S)-3-methyl-2-oxopentanoate:NAD+ 2-oxidoreductase (CoA-methylbutanoylating) (MNXR32040_i), EC 1.2.1.-, 1.2.1.25
   CoA + (S)-3-methyl-2-oxovalerate + NAD(+) ⇌ NADH(2-) + CO(2) + 2-methylbutanoyl-CoA  (intracellular)
   Genes: MetaCyc_GI1K_4232_MONOMER

489. MNXR36760_i, EC 1.3.8.5
   an oxidized electron-transfer flavoprotein + 2-methylbutanoyl-CoA ⇌ a reduced electron-transfer flavoprotein + 2-methylbut-2-enoyl-CoA  (intracellular)

490. MNXR20180_i, EC 1.3.8.1
   crotonoyl-CoA(4-) + a reduced electron-transfer flavoprotein ⇌ an oxidized electron-transfer flavoprotein + butanoyl-CoA  (intracellular)
   Genes: MetaCyc_GI1K_3068_MONOMER

491. MNXR63112_i, EC 1.3.8.7
   an oxidized electron-transfer flavoprotein + decanoyl-CoA ⇌ a reduced electron-transfer flavoprotein + trans-dec-2-enoyl-CoA  (intracellular)
   Genes: MetaCyc_GI1K_2300_MONOMER or MetaCyc_GI1K_2489_MONOMER or MetaCyc_GI1K_5101_MONOMER or MetaCyc_GI1K_5415_MONOMER or MetaCyc_GI1K_5416_MONOMER

492. MNXR62459_i, EC 1.3.8.7
   an oxidized electron-transfer flavoprotein + a medium-chain 2,3,4-saturated fatty acyl CoA ⇌ a reduced electron-transfer flavoprotein + a medium-chain trans-2,3-dehydroacyl-CoA  (intracellular)
   Genes: MetaCyc_GI1K_2300_MONOMER or MetaCyc_GI1K_2489_MONOMER or MetaCyc_GI1K_5101_MONOMER or MetaCyc_GI1K_5415_MONOMER or MetaCyc_GI1K_5416_MONOMER

493. MNXR61857_i, EC 1.3.8.-
   an oxidized electron-transfer flavoprotein + a 2,3,4-saturated fatty acyl CoA ⇌ a reduced electron-transfer flavoprotein + a trans-2-enoyl-CoA  (intracellular)
   Genes: MetaCyc_GI1K_2300_MONOMER or MetaCyc_GI1K_2489_MONOMER or MetaCyc_GI1K_5101_MONOMER or MetaCyc_GI1K_5415_MONOMER or MetaCyc_GI1K_5416_MONOMER

494. MNXR20332_i, EC 5.3.3.8
   a cis-3-enoyl-CoA ⇌ a trans-2-enoyl-CoA  (intracellular)
   Genes: MetaCyc_GI1K_5417_MONOMER

495. MNXR22911_i, EC 4.2.1.119
   H2O + a trans-2-enoyl-CoA ⇌ a (3R)-3-hydroxyacyl-CoA  (intracellular)
   Genes: MetaCyc_GI1K_928_MONOMER or MetaCyc_GI1K_2493_MONOMER or MetaCyc_GI1K_4589_MONOMER

496. MNXR64201_i, EC 4.2.1.17
   H2O + 2-methylbut-2-enoyl-CoA ⇌ 2-methyl-3-hydroxybutyryl-CoA  (intracellular)
   Genes: MetaCyc_GI1K_928_MONOMER or MetaCyc_GI1K_2493_MONOMER or MetaCyc_GI1K_4589_MONOMER

497. MNXR61443_i, EC 1.1.1.178
   H(+) + NADH(2-) + 2-methylacetoacetyl-CoA(4-) ⇌ 2-methyl-3-hydroxybutyryl-CoA + NAD(+)  (intracellular)

498. MNXR22918_i, EC 1.8.1.4
   H(+) + NADH(2-) + an [apo BCAA dehydrogenase E2 protein] N6-lipoyl-L-lysine ⇌ an [apo BCAA dehydrogenase E2 protein] N6-dihydrolipoyl-L-lysine + NAD(+)  (intracellular)
   Genes: MetaCyc_GI1K_2757_MONOMER or MetaCyc_GI1K_4037_MONOMER or MetaCyc_GI1K_4233_MONOMER

499. MNXR9877_i, EC 3.6.1.18, 3.6.1.22, 3.6.1.9
   2 H(+) + AMP + NMNH ⇌ NADH(2-) + H2O  (intracellular)
   Genes: MetaCyc_GI1K_456_MONOMER

500. RXN66-480
   phytenate: C20H37O2 + ATP + CoA ⇌ phytenoyl-CoA: C41H68N7O17P3S + AMP + diphosphate(3-)  (intracellular)
   Genes: MetaCyc_GI1K_920_MONOMER or MetaCyc_GI1K_1116_MONOMER or MetaCyc_GI1K_1967_MONOMER or MetaCyc_GI1K_3707_MONOMER or MetaCyc_GI1K_4591_MONOMER

501. MNXR64141_i, EC 6.2.1.-
   diphosphate(3-) + AMP + a 3-methyl-branched 2,3,4-saturated fatty acyl-CoA ⇌ CoA + ATP + a 3-methyl-branched 2,3,4-saturated fatty acid  (intracellular)
   Genes: MetaCyc_GI1K_920_MONOMER or MetaCyc_GI1K_1116_MONOMER or MetaCyc_GI1K_1967_MONOMER or MetaCyc_GI1K_3707_MONOMER or MetaCyc_GI1K_4591_MONOMER

502. MNXR14612_i, EC 2.7.7.48, 2.7.7.6
   diphosphate(3-) + RNA ⇌ RNA + ribonucleoside triphosphate  (intracellular)
   Genes: MetaCyc_GI1K_125_MONOMER or MetaCyc_GI1K_126_MONOMER or MetaCyc_GI1K_160_MONOMER or MetaCyc_GI1K_3938_MONOMER or MetaCyc_GI1K_5413_MONOMER

503. MNXR61660_i, EC 3.1.27.1, 3.1.27.5
   RNA + H2O ⇌ a 3' phosphooligonucleotide + nucleoside 3'-phosphate  (intracellular)
   Genes: MetaCyc_GI1K_3295_MONOMER or MetaCyc_GI1K_4521_MONOMER

504. 3'-Ribonucleotide phosphohydrolase (MNXR56444_i), EC 3.1.3.31, 3.1.3.6
   H2O + nucleoside 3'-phosphate ⇌ ribonucleoside + phosphate  (intracellular)
   Genes: MetaCyc_GI1K_4194_MONOMER

505. Nucleotide phosphohydrolase (MNXR48454_i), EC 3.1.3.31
   H2O + a nucleotide ⇌ ribonucleoside + phosphate  (intracellular)
   Genes: MetaCyc_GI1K_3367_MONOMER

506. 5'-ribonucleotide phosphohydrolase (MNXR36394_i), EC 3.1.3.31, 3.1.3.5
   H2O + a nucleoside monophosphate ⇌ ribonucleoside + phosphate  (intracellular)
   Genes: MetaCyc_GI1K_3123_MONOMER or MetaCyc_GI1K_3767_MONOMER or MetaCyc_GI1K_4172_MONOMER or MetaCyc_GI1K_4576_MONOMER

507. Nucleoside-2',3'-cyclic-phosphate 3'-nucleotidohydrolase (MNXR56468_i), EC 3.1.4.16
   H2O + a nucleoside 2',3'-cyclic phosphate ⇌ H(+) + nucleoside 3'-phosphate  (intracellular)
   Genes: MetaCyc_GI1K_2718_MONOMER or MetaCyc_GI1K_4194_MONOMER

508. MNXR17217_i, EC 2.7.7.56, 2.7.7.8
   RNA + ribonucleoside diphosphate ⇌ RNA + phosphate  (intracellular)
   Genes: MetaCyc_GI1K_4558_MONOMER or MetaCyc_GI1K_3875_MONOMER

509. NTP phosphohydrolase (MNXR6657_i), EC 3.6.1.15, 3.6.4.13
   H2O + ribonucleoside triphosphate ⇌ 2 H(+) + ribonucleoside diphosphate + phosphate  (intracellular)
   Genes: MetaCyc_GI1K_4557_MONOMER

510. ATP:nucleoside-diphosphate phosphotransferase (MNXR8314_i), EC 2.7.4.6
   H(+) + ATP + ribonucleoside diphosphate ⇌ ribonucleoside triphosphate + ADP  (intracellular)
   Genes: MetaCyc_GI1K_1558_MONOMER

511. MNXR38000_i, EC 2.7.7.56
   ribonucleoside diphosphate + an uncharged tRNA ⇌ a tRNA precursor with a short 3' extension + phosphate  (intracellular)
   Genes: MetaCyc_GI1K_4558_MONOMER

512. MNXR19665_i, EC 3.1.26.5
   a tRNA precursor with a 5' extension and a short 3' extension ⇌ a single-stranded RNA + a tRNA precursor with a short 3' extension  (intracellular)
   Genes: MetaCyc_GI1K_3295_MONOMER or MetaCyc_GI1K_4521_MONOMER or MetaCyc_GI1K_5563_MONOMER

513. MNXR19661_i, EC 3.1.26.12
   RNase E degradation substrate mRNA ⇌ a single-stranded RNA  (intracellular)
   Genes: MetaCyc_GI1K_3295_MONOMER or MetaCyc_GI1K_4521_MONOMER

514. MNXR24321_i, EC 3.1.26.12
   RNase E mRNA processing substrate ⇌ RNase E processing product mRNA + a single-stranded RNA  (intracellular)
   Genes: MetaCyc_GI1K_3295_MONOMER or MetaCyc_GI1K_4521_MONOMER

515. MNXR24322_i, EC 3.1.26.12
   5S rRNA + 2 a single-stranded RNA ⇌ 9S rRNA  (intracellular)
   Genes: MetaCyc_GI1K_3295_MONOMER or MetaCyc_GI1K_4521_MONOMER

516. MNXR24308_i, EC 3.1.26.5
   a tRNA precursor with a 5' extension ⇌ a single-stranded RNA + an uncharged tRNA  (intracellular)
   Genes: MetaCyc_GI1K_3295_MONOMER or MetaCyc_GI1K_4521_MONOMER or MetaCyc_GI1K_5563_MONOMER

517. MNXR24323_i, EC 3.1.26.12
   RNase G degradation substrate mRNA ⇌ 2 a single-stranded RNA  (intracellular)
   Genes: MetaCyc_GI1K_3295_MONOMER or MetaCyc_GI1K_4521_MONOMER

518. MNXR19663_i, EC 3.1.26.3
   RNase III mRNA processing substrate ⇌ RNase III processing product mRNA + 2 a single-stranded RNA  (intracellular)
   Genes: MetaCyc_GI1K_3295_MONOMER or MetaCyc_GI1K_4521_MONOMER or MetaCyc_GI1K_3917_MONOMER

519. MNXR38002_i, EC 3.1.13.5
   a tRNA precursor with a short 3' extension ⇌ an uncharged tRNA + a nucleoside monophosphate  (intracellular)

520. RXN0-7023
   RNase R degradation substrate RNA: + H2O ⇌ a nucleoside monophosphate + a diribonucleotide:  (intracellular)
   Genes: MetaCyc_GI1K_5196_MONOMER

521. MNXR36848_i, EC 3.1.13.1
   a nucleoside monophosphate ⇌ RNase II degradation substrate mRNA  (intracellular)
   Genes: MetaCyc_GI1K_3295_MONOMER or MetaCyc_GI1K_4521_MONOMER